Cardiolipin Biosynthesis CL(18:4(6Z,9Z,12Z,15Z)/18:4(6Z,9Z,12Z,15Z)/18:0/20:2(11Z,14Z)) (SMP0660655)

Organism: Rattus norvegicus
Category: Metabolite Pathway / Metabolic

Description
Cardiolipin (CL) is an important component of the inner mitochondrial membrane where it constitutes about 20% of the total lipid composition. It is essential for the optimal function of numerous enzymes that are involved in mitochondrial energy metabolism (Wikipedia). Cardiolipin biosynthesis occurs mainly in the mitochondria, but there also exists an alternative synthesis route for CDP-diacylglycerol that takes place in the endoplasmic reticulum. This second route may supplement this pathway. All membrane-localized enzymes are coloured dark green in the image. First, dihydroxyacetone phosphate (or glycerone phosphate) from glycolysis is used by the cytosolic enzyme glycerol-3-phosphate dehydrogenase [NAD(+)] to synthesize sn-glycerol 3-phosphate. Second, the mitochondrial outer membrane enzyme glycerol-3-phosphate acyltransferase esterifies an acyl-group to the sn-1 position of sn-glycerol 3-phosphate to form 1-acyl-sn-glycerol 3-phosphate (lysophosphatidic acid or LPA). Third, the enzyme 1-acyl-sn-glycerol-3-phosphate acyltransferase converts LPA into phosphatidic acid (PA or 1,2-diacyl-sn-glycerol 3-phosphate) by esterifying an acyl-group to the sn-2 position of the glycerol backbone. PA is then transferred to the inner mitochondrial membrane to continue cardiolipin synthesis. Fourth, magnesium-dependent phosphatidate cytidylyltransferase catalyzes the conversion of PA into CDP-diacylglycerol. Fifth, CDP-diacylglycerol--glycerol-3-phosphate 3-phosphatidyltransferase synthesizes phosphatidylglycerophosphate (PGP). Sixth, phosphatidylglycerophosphatase and protein-tyrosine phosphatase dephosphorylates PGP to form phosphatidylglycerol (PG). Last, cardiolipin synthase catalyzes the synthesis of cardiolipin by transferring a phosphatidyl group from a second CDP-diacylglycerol to PG. It requires a divalent metal cation cofactor.

References
PMID 15057822, PMID 22673903, PMID 15489334, PMID 15632090